# Acarbose and validamycin biosynthesis - Pseudomonas aeruginosa NCGM2.S1
KEGG pathway pnc00525
Organism: Pseudomonas aeruginosa NCGM2.S1 (Prokaryotes > Bacteria > other Gammaproteobacteria > Pseudomonas)
Projected from a reference pathway through KEGG orthologs, so not all of it need apply to this organism.
Class: Metabolism > Biosynthesis of other secondary metabolites

[Reactions]
D-Glucose 1-phosphate => dTDP-glucose. dTTP + D-Glucose 1-phosphate <=> Diphosphate + dTDP-glucose (R02328, EC 2.7.7.24). Catalysed by glucose-1-phosphate thymidylyltransferase: rmlA (NCGM2_5919).
dTDP-glucose => dTDP-4-oxo-6-deoxy-D-glucose. dTDP-glucose <=> dTDP-4-oxo-6-deoxy-D-glucose + H2O (R06513, EC 4.2.1.46). Catalysed by dTDP-glucose 4,6-dehydratase: rmlB (NCGM2_5917).
